Biosynthesis of nucleotide sugars - Listeria monocytogenes L99 (serotype 4a)
KEGG pathway lml01250
Organism: Listeria monocytogenes L99 (serotype 4a) (Prokaryotes > Bacteria > Bacilli > Listeria)
Projected from a reference pathway through KEGG orthologs, so not all of it need apply to this organism.
Class: Pathway map

[UDP-MurNAc biosynthesis, Fru-6P => UDP-MurNAc (module M00995, complete in this genome)]
1. D-Fructose 6-phosphate => D-Glucosamine 6-phosphate. L-Glutamine + D-Fructose 6-phosphate <=> L-Glutamate + D-Glucosamine 6-phosphate (R00768, EC 2.6.1.16). Catalysed by glutamine---fructose-6-phosphate transaminase (isomerizing): glmS (lmo4a_0743).
2. D-Glucosamine 6-phosphate => alpha-D-Glucosamine 1-phosphate. alpha-D-Glucosamine 1-phosphate <=> D-Glucosamine 6-phosphate (R02060, EC 5.4.2.10). Catalysed by phosphoglucosamine mutase: glmM (lmo4a_2179).
3. alpha-D-Glucosamine 1-phosphate => N-Acetyl-alpha-D-glucosamine 1-phosphate. Acetyl-CoA + alpha-D-Glucosamine 1-phosphate <=> CoA + N-Acetyl-alpha-D-glucosamine 1-phosphate (R05332, EC 2.3.1.157). Catalysed by bifunctional UDP-N-acetylglucosamine pyrophosphorylase / glucosamine-1-phosphate N-acetyltransferase: gcaD (lmo4a_0214).
4. N-Acetyl-alpha-D-glucosamine 1-phosphate => UDP-N-acetyl-alpha-D-glucosamine. UTP + N-Acetyl-alpha-D-glucosamine 1-phosphate <=> Diphosphate + UDP-N-acetyl-alpha-D-glucosamine (R00416, EC 2.7.7.23). Catalysed by bifunctional UDP-N-acetylglucosamine pyrophosphorylase / glucosamine-1-phosphate N-acetyltransferase: gcaD.
5. UDP-N-acetyl-alpha-D-glucosamine => UDP-N-acetyl-3-(1-carboxyvinyl)-D-glucosamine. Phosphoenolpyruvate + UDP-N-acetyl-alpha-D-glucosamine <=> UDP-N-acetyl-3-(1-carboxyvinyl)-D-glucosamine + Orthophosphate (R00660, EC 2.5.1.7). Catalysed by UDP-N-acetylglucosamine 1-carboxyvinyltransferase: murA-1 (lmo4a_2528), murA-2 (lmo4a_2553).
6. UDP-N-acetyl-3-(1-carboxyvinyl)-D-glucosamine => UDP-N-acetylmuramate. UDP-N-acetylmuramate + NAD+ <=> UDP-N-acetyl-3-(1-carboxyvinyl)-D-glucosamine + NADH + H+ (R03191, EC 1.3.1.98). Catalysed by UDP-N-acetylmuramate dehydrogenase: murB (lmo4a_1478). Alternatively: UDP-N-acetylmuramate + NADP+ <=> UDP-N-acetyl-3-(1-carboxyvinyl)-D-glucosamine + NADPH + H+ (R03192, EC 1.3.1.98). Catalysed by UDP-N-acetylmuramate dehydrogenase: murB.

[UDP-Glc biosynthesis, Glc => UDP-Glc (module M00549, complete in this genome)]
1. alpha-D-Glucose => alpha-D-Glucose 6-phosphate. ATP + alpha-D-Glucose <=> ADP + alpha-D-Glucose 6-phosphate (R01786, EC 2.7.1.2). Catalysed by glucokinase: glcK (lmo4a_1395).
2. alpha-D-Glucose 6-phosphate => D-Glucose 1-phosphate. D-Glucose 1-phosphate <=> alpha-D-Glucose 6-phosphate (R00959, EC 5.4.2.2). Catalysed by phosphoglucomutase: lmo4a_2477.
3. D-Glucose 1-phosphate => UDP-glucose. UTP + D-Glucose 1-phosphate <=> Diphosphate + UDP-glucose (R00289, EC 2.7.7.9). Catalysed by UTP--glucose-1-phosphate uridylyltransferase: galU (lmo4a_1086).

[GDP-Man biosynthesis, Fru-6P => GDP-Man (module M01000, partly present)]
1. D-Fructose 6-phosphate <=> D-Mannose 6-phosphate. D-Mannose 6-phosphate <=> D-Fructose 6-phosphate (R00772, EC 5.3.1.8). Catalysed by mannose-6-phosphate isomerase: manA (lmo4a_2171).
2. D-Mannose 6-phosphate <=> D-Mannose 1-phosphate (R01818, EC 5.4.2.8). Catalysed by phosphomannomutase: lmo4a_0876.
3. D-Mannose 1-phosphate => GDP-mannose. Reaction R00885. No gene is listed for this step.

[Further reactions]
  UDP-N-acetyl-alpha-D-glucosamine <=> UDP-N-acetyl-D-mannosamine (R00420, EC 5.1.3.14). Catalysed by UDP-N-acetylglucosamine 2-epimerase (non-hydrolysing): mnaA (lmo4a_2539).
  UDP-glucose <=> UDP-alpha-D-galactose (R00291, EC 5.1.3.2). Catalysed by UDP-glucose 4-epimerase: galE (lmo4a_2479).
  alpha-D-Glucose 6-phosphate <=> D-Fructose 6-phosphate (R13199, EC 5.3.1.9). Catalysed by glucose-6-phosphate isomerase: pgi (lmo4a_2370).
  D-Fructose => D-Fructose 6-phosphate. ATP + D-Fructose <=> ADP + D-Fructose 6-phosphate (R00760, EC 2.7.1.4). Catalysed by fructokinase: scrK (lmo4a_0826).

[Modules complete in this genome]
  UDP-Glc biosynthesis, Glc => UDP-Glc (M00549)
  UDP-GlcNAc biosynthesis, prokaryotes, Fru-6P => UDP-GlcNAc (M00909)
  UDP-MurNAc biosynthesis, Fru-6P => UDP-MurNAc (M00995)
